C5-Branched dibasic acid metabolism - Psychrobacter sp. P2G3
KEGG pathway pspg00660
Organism: Psychrobacter sp. P2G3 (Prokaryotes > Bacteria > other Gammaproteobacteria > Psychrobacter)
Genes are placed on KEGG's reference pathway by orthology. The organism may not use every step.
Class: Metabolism > Carbohydrate metabolism

## Isoleucine biosynthesis, pyruvate => 2-oxobutanoate (module M00535, partly present)
(1) Pyruvate => (R)-2-Methylmalate. Reaction R07399. No gene is listed for this step.
(2) (R)-2-Methylmalate <=> 2-Methylmaleate. (R)-2-Methylmalate <=> 2-Methylmaleate + H2O (R03896, EC 4.2.1.35). Catalysed by 3-isopropylmalate/(R)-2-methylmalate dehydratase large subunit: AK823_08870; 3-isopropylmalate/(R)-2-methylmalate dehydratase small subunit: AK823_08865.
(3) 2-Methylmaleate <=> D-erythro-3-Methylmalate. 2-Methylmaleate + H2O <=> D-erythro-3-Methylmalate (R03898, EC 4.2.1.35). Catalysed by 3-isopropylmalate/(R)-2-methylmalate dehydratase large subunit: AK823_08870; 3-isopropylmalate/(R)-2-methylmalate dehydratase small subunit: AK823_08865.
(4) D-erythro-3-Methylmalate <=> 2-Oxobutanoate. 2-Oxobutanoate + CO2 + NADH + H+ <=> D-erythro-3-Methylmalate + NAD+ (R00994, EC 1.1.1.85). Catalysed by 3-isopropylmalate dehydrogenase: AK823_08855.

## Further reactions
Pyruvate => (S)-2-Acetolactate. (S)-2-Acetolactate + CO2 <=> 2 Pyruvate (R00226, EC 2.2.1.6). Catalysed by acetolactate synthase I/II/III large subunit: AK823_03095, AK823_04850, AK823_06785; acetolactate synthase I/III small subunit: AK823_03100.
Itaconate <=> Itaconyl-CoA. ATP + Itaconate + CoA <=> ADP + Orthophosphate + Itaconyl-CoA (R02404, EC 6.2.1.5). Catalysed by succinyl-CoA synthetase alpha subunit: AK823_00635; succinyl-CoA synthetase beta subunit: sucC (AK823_00630).
(3S)-Citramalyl-CoA <=> Pyruvate. (3S)-Citramalyl-CoA <=> Acetyl-CoA + Pyruvate (R00237, EC 4.1.3.25). Catalysed by (S)-citramalyl-CoA lyase: AK823_05170.
